2-Acyl-sn-glycero-3-phosphoethanolamine (N-C16:0) metabolism (SMP0682427)

Organism: Acidithiobacillus ferrooxidans
Category: Metabolite Pathway / Metabolic
Propagated by homology from SMP0653518

Description
The metabolism of 1-Acyl-sn-glycero-3-phosphoethanolamine compounds represents a tightly coordinated sequence of biosynthetic and degradative processes that connect lipid metabolism with central carbon pathways such as glycolysis. The pathway typically begins with the formation of glycerol 3-phosphate, generated through the NADPH-dependent reduction of dihydroxyacetone phosphate (DHAP) by glycerol-3-phosphate dehydrogenase, linking the lipid pathway to glycolytic intermediates. This glycerol 3-phosphate then serves as a foundational scaffold for phospholipid biosynthesis. In the first acylation step, glycerol-3-phosphate acyltransferase transfers an acyl group from a corresponding acyl-CoA (such as lauroyl-, myristoyl-, or palmitoyl-CoA) to the sn-1 position, producing a lysophosphatidic acid (LysoPA) species. A second acyl chain, typically unsaturated, is added at the sn-2 position by 1-acylglycerol-3-phosphate O-acyltransferase, forming a fully acylated phosphatidic acid (PA). This PA is then activated by CDP-diglyceride synthetase using cytidine triphosphate (CTP) to yield CDP-diacylglycerol (CDP-DG), a key intermediate in the biosynthesis of phospholipids. Through the action of phosphatidylserine synthase, L-serine is incorporated to form phosphatidylserine (PS), which is subsequently decarboxylated by phosphatidylserine decarboxylase to produce phosphatidylethanolamine (PE). This PE can then undergo N-acylation of its ethanolamine headgroup, catalyzed by phospholipase A1, which transfers an additional acyl group (often saturated) from an acyl-CoA to form 1-Acyl-sn-glycero-3-phosphoethanolamine (N-acyl-PE). At this point, the N-acyl-PE molecule may function as a membrane-associated signaling or structural lipid. However, it can also be routed back into central metabolism. Glycerophosphoryl diester phosphodiesterase hydrolyzes the compound to yield 1-acyl-sn-glycerol 3-phosphate, ethanolamine, and a proton. The liberated ethanolamine is further catabolized by ethanolamine ammonia-lyase, which converts it into acetaldehyde and ammonia. Acetaldehyde is then oxidized by acetaldehyde dehydrogenase in the presence of NAD⁺ and Coenzyme A to form acetyl-CoA, a core metabolic intermediate that feeds directly into the TCA cycle or glycolysis via the acetyl-CoA.